One subsystem of SRR9205791.asm1 (Gibbons-Lab/2021_microbiome_course_data), a genome-scale metabolic model of an organism or community that the file does not name: 223 reactions and 82 genes (part 1 of 2).
The model file names no subsystems; reactions are grouped by the subsystem or pathway that their identifiers have in BiGG, VMH, KEGG or MetaCyc, so a group may be only a fragment of its pathway.

- 1,2-Diacyl-sn-glycerol (didodecanoyl, n-C12:0) [periplasm] -> 1,2-Diacyl-sn-glycerol (didodecanoyl, n-C12:0) [cytosol]. 1,2 diacylglycerol transport via flipping (periplasm to cytoplasm, n-C12:0), no gene assigned.
- 1,2-Diacyl-sn-glycerol (ditetradecanoyl, n-C14:0) [periplasm] -> 1,2-Diacyl-sn-glycerol (ditetradecanoyl, n-C14:0) [cytosol]. 1,2 diacylglycerol transport via flipping (periplasm to cytoplasm, n-C14:0), no gene assigned.
- 1,2-Diacyl-sn-glycerol (ditetradec-7-enoyl, n-C14:1) [periplasm] -> 1,2-Diacyl-sn-glycerol (ditetradec-7-enoyl, n-C14:1) [cytosol]. 1,2 diacylglycerol transport via flipping (periplasm to cytoplasm, n-C14:1), no gene assigned.
- 1,2-Diacyl-sn-glycerol (dihexadecanoyl, n-C16:0) [periplasm] -> 1,2-Diacyl-sn-glycerol (dihexadecanoyl, n-C16:0) [cytosol]. 1,2 diacylglycerol transport via flipping (periplasm to cytoplasm, n-C16:0), no gene assigned.
- 1,2-Diacyl-sn-glycerol (dihexadec-9-enoyl, n-C16:1) [periplasm] -> 1,2-Diacyl-sn-glycerol (dihexadec-9-enoyl, n-C16:1) [cytosol]. 1,2 diacylglycerol transport via flipping (periplasm to cytoplasm, n-C16:1), no gene assigned.
- 1,2-Diacyl-sn-glycerol (dioctadecanoyl, n-C18:0) [periplasm] -> 1,2-Diacyl-sn-glycerol (dioctadecanoyl, n-C18:0) [cytosol]. 1,2 diacylglycerol transport via flipping (periplasm to cytoplasm, n-C18:0), no gene assigned.
- 1,2-Diacyl-sn-glycerol (dioctadec-11-enoyl, n-C18:1) [periplasm] -> 1,2-Diacyl-sn-glycerol (dioctadec-11-enoyl, n-C18:1) [cytosol]. 1,2 diacylglycerol transport via flipping (periplasm to cytoplasm, n-C18:1), no gene assigned.
- (R)-Propane-1,2-diol [periplasm] <-> (R)-Propane-1,2-diol [cytosol]. (R)-Propane-1,2-diol facilitated transport (periplasm), encoded by k141_56_5.
- (S)-Propane-1,2-diol [periplasm] <-> (S)-Propane-1,2-diol [cytosol]. (S)-Propane-1,2-diol facilitated transport (periplasm), encoded by k141_56_5.
- 1,4-alpha-D-glucan [periplasm] + ATP [cytosol] + H2O [cytosol] -> 1,4-alpha-D-glucan [cytosol] + ADP [cytosol] + H+ [cytosol] + Phosphate [cytosol]. 1,4-alpha-D-glucan transport via ABC system (periplasm), encoded by k141_16_138 or k141_91_15.
- 2,5-diketo-D-gluconate [periplasm] + H+ [periplasm] -> 2,5-diketo-D-gluconate [cytosol] + H+ [cytosol]. 2 5 diketo D gluconate transport via proton symport  reversible  periplasm, no gene assigned.
- 2-Acyl-sn-glycero-3-phosphoethanolamine (n-C12:0) [periplasm] -> 2-Acyl-sn-glycero-3-phosphoethanolamine (n-C12:0) [cytosol]. 2-Acyl-sn-glycero-3-phosphoethanolamine (n-C12:0) transporter via facilitated diffusion (periplasm), no gene assigned.
- 2-Acyl-sn-glycero-3-phosphoethanolamine (n-C14:0) [periplasm] -> 2-Acyl-sn-glycero-3-phosphoethanolamine (n-C14:0) [cytosol]. 2-Acyl-sn-glycero-3-phosphoethanolamine (n-C14:0) transporter via facilitated diffusion (periplasm), no gene assigned.
- 2-Acyl-sn-glycero-3-phosphoethanolamine (n-C14:1) [periplasm] -> 2-Acyl-sn-glycero-3-phosphoethanolamine (n-C14:1) [cytosol]. 2-Acyl-sn-glycero-3-phosphoethanolamine (n-C14:1) transporter via facilitated diffusion (periplasm), no gene assigned.
- 2-Acyl-sn-glycero-3-phosphoethanolamine (n-C16:0) [periplasm] -> 2-Acyl-sn-glycero-3-phosphoethanolamine (n-C16:0) [cytosol]. 2-Acyl-sn-glycero-3-phosphoethanolamine (n-C16:0) transporter via facilitated diffusion (periplasm), no gene assigned.
- 2-Acyl-sn-glycero-3-phosphoethanolamine (n-C16:1) [periplasm] -> 2-Acyl-sn-glycero-3-phosphoethanolamine (n-C16:1) [cytosol]. 2-Acyl-sn-glycero-3-phosphoethanolamine (n-C16:1) transporter via facilitated diffusion (periplasm), no gene assigned.
- 2-Acyl-sn-glycero-3-phosphoethanolamine (n-C18:0) [periplasm] -> 2-Acyl-sn-glycero-3-phosphoethanolamine (n-C18:0) [cytosol]. 2-Acyl-sn-glycero-3-phosphoethanolamine (n-C18:0) transporter via facilitated diffusion (periplasm), no gene assigned.
- 2-Acyl-sn-glycero-3-phosphoethanolamine (n-C18:1) [periplasm] -> 2-Acyl-sn-glycero-3-phosphoethanolamine (n-C18:1) [cytosol]. 2-Acyl-sn-glycero-3-phosphoethanolamine (n-C18:1) transporter via facilitated diffusion (periplasm), no gene assigned.
- 2-Acyl-sn-glycero-3-phosphoglycerol (n-C12:0) [periplasm] -> 2-Acyl-sn-glycero-3-phosphoglycerol (n-C12:0) [cytosol]. 2-Acyl-sn-glycero-3-phosphoglycerol (n-C12:0) transporter via facilitated diffusion (periplasm), no gene assigned.
- 2-Acyl-sn-glycero-3-phosphoglycerol (n-C14:1) [periplasm] -> 2-Acyl-sn-glycero-3-phosphoglycerol (n-C14:1) [cytosol]. 2-Acyl-sn-glycero-3-phosphoglycerol (n-C14:1) transporter via facilitated diffusion (periplasm), no gene assigned.
- 2-Acyl-sn-glycero-3-phosphoglycerol (n-C16:1) [periplasm] -> 2-Acyl-sn-glycero-3-phosphoglycerol (n-C16:1) [cytosol]. 2-Acyl-sn-glycero-3-phosphoglycerol (n-C16:1) transporter via facilitated diffusion (periplasm), no gene assigned.
- 2-Acyl-sn-glycero-3-phosphoglycerol (n-C18:1) [periplasm] -> 2-Acyl-sn-glycero-3-phosphoglycerol (n-C18:1) [cytosol]. 2-Acyl-sn-glycero-3-phosphoglycerol (n-C18:1) transporter via facilitated diffusion (periplasm), no gene assigned.
- 2-Dehydro-D-gluconate [periplasm] + H+ [periplasm] -> 2-Dehydro-D-gluconate [cytosol] + H+ [cytosol]. 2 ketogluconate transporter, no gene assigned.
- 4 Oxopentanoate [periplasm] + Sodium [periplasm] -> 4 Oxopentanoate [cytosol] + Sodium [cytosol]. 4 Oxopentanoate transport via Na symport, no gene assigned.
- N-Acetyl-D-glucosamine [periplasm] + Phosphoenolpyruvate [cytosol] -> N-Acetyl-D-glucosamine 6-phosphate [cytosol] + Pyruvate [cytosol]. N-Acetyl-D-glucosamine transport via PEP:Pyr PTS  (periplasm), encoded by k141_69_42.
- Adenine [periplasm] + H+ [periplasm] -> Adenine [cytosol] + H+ [cytosol]. Adenine transport via proton symport (reversible) (periplasm), encoded by k141_40_42.
- Adenosine [periplasm] + H+ [periplasm] -> Adenosine [cytosol] + H+ [cytosol]. Adenosine transport in via proton symport (periplasm), encoded by k141_112_129.
- D-Alanyl-D-alanine [periplasm] + ATP [cytosol] + H2O [cytosol] -> ADP [cytosol] + D-Alanyl-D-alanine [cytosol] + H+ [cytosol] + Phosphate [cytosol]. D-alanyl-D-alanine (DalaDala) transport via ABC system (periplasm), encoded by k141_117_182.
- L-Alanine [periplasm] + ATP [cytosol] + H2O [cytosol] -> ADP [cytosol] + L-Alanine [cytosol] + H+ [cytosol] + Phosphate [cytosol]. L-alanine transport via ABC system (periplasm), encoded by k141_10_147 or k141_51_6 or (k141_43_27 and k141_51_6).
- L-Alanine [periplasm] + H+ [periplasm] -> L-Alanine [cytosol] + H+ [cytosol]. L-alanine transport in via proton symport (periplasm), encoded by k141_112_75.
- L-Alanine [periplasm] + Sodium [periplasm] -> L-Alanine [cytosol] + Sodium [cytosol]. L-alanine transport in via sodium symport (periplasm), encoded by k141_40_39.
- D-Allose [periplasm] + ATP [cytosol] + H2O [cytosol] -> ADP [cytosol] + D-Allose [cytosol] + H+ [cytosol] + Phosphate [cytosol]. D-allose transport via ABC system (periplasm), encoded by k141_43_27.
- Ampicillin [periplasm] -> Ampicillin [cytosol]. Ampicilin transport  periplasm, no gene assigned.
- L-Arginine [periplasm] + ATP [cytosol] + H2O [cytosol] -> ADP [cytosol] + L-Arginine [cytosol] + H+ [cytosol] + Phosphate [cytosol]. L-arginine transport via ABC system (periplasm) (EC 3.6.3.21), encoded by k141_16_125 or k141_25_14 or k141_29_8.
- Arsenite [cytosol] + Sodium [periplasm] -> Arsenite [periplasm] + Sodium [cytosol]. Arsenite transporter via sodium antiport (periplasm), encoded by k141_117_46.
- L-Aspartate [periplasm] + ATP [cytosol] + H2O [cytosol] -> ADP [cytosol] + L-Aspartate [cytosol] + H+ [cytosol] + Phosphate [cytosol]. L-aspartate transport via ABC system (periplasm) (EC 3.6.3.21), encoded by k141_16_33 or k141_29_8 or k141_51_8.
- L-Aspartate [periplasm] <-> L-Aspartate [cytosol]. L-aspartate uptake via facillitated diffusion, encoded by k141_68_20.
- L-Aspartate [periplasm] + Succinate [cytosol] <-> L-Aspartate [cytosol] + Succinate [periplasm]. Succinate:aspartate antiporter (periplasm), encoded by k141_39_7.
- Succinate [periplasm] <-> Succinate [cytosol]. Succinate transport via diffusion in (periplasm), encoded by k141_68_20.
- Fumarate [periplasm] + Succinate [cytosol] <-> Fumarate [cytosol] + Succinate [periplasm]. Succinate:fumarate antiporter (periplasm), encoded by k141_39_7.
- Fumarate [periplasm] <-> Fumarate [cytosol]. Fumarate transport via diffusion in (periplasm), encoded by k141_68_20.
- 3 H+ [periplasm] + Succinate [periplasm] -> 3 H+ [cytosol] + Succinate [cytosol]. Succintate transport via proton symport (3 H) (periplasm), encoded by k141_39_7.
- L-Malate [periplasm] + Succinate [cytosol] <-> L-Malate [cytosol] + Succinate [periplasm]. Succinate:malate antiporter (periplasm), encoded by k141_39_7.
- Succinate [cytosol] + D-tartrate [periplasm] <-> Succinate [periplasm] + D-tartrate [cytosol]. Succinate:D-tartrate antiporter (periplasm), encoded by k141_39_7.
- D-tartrate [periplasm] <-> D-tartrate [cytosol]. D Tartrate facilitated transport periplasm, encoded by k141_43_3.
- L-Aspartate [periplasm] + 3 H+ [periplasm] -> L-Aspartate [cytosol] + 3 H+ [cytosol]. L-asparate transport via proton symport (3 H) (periplasm), encoded by k141_39_7.
- L-Aspartate [periplasm] + H+ [periplasm] -> L-Aspartate [cytosol] + H+ [cytosol]. L-aspartate transport in via proton symport (periplasm), encoded by k141_10_130.
- ATP [cytosol] + H2O [cytosol] + Bicarbonate [periplasm] -> ADP [cytosol] + H+ [cytosol] + Bicarbonate [cytosol] + Phosphate [cytosol]. Bicarbonate transport via ABC system (periplasm), encoded by k141_117_182 and k141_26_177.
- ATP [cytosol] + Calcium [periplasm] + H2O [cytosol] -> ADP [cytosol] + Calcium [cytosol] + H+ [cytosol] + Phosphate [cytosol]. Calcium transport via ABC system (periplasm) (EC 3.6.3.8), encoded by k141_117_268 or k141_41_26.
- ATP [cytosol] + Cys Gly [periplasm] + H2O [cytosol] -> ADP [cytosol] + Cys Gly [cytosol] + H+ [cytosol] + Phosphate [cytosol]. L-Cysteinylglycine (Cys-Gly) transport via ABC system (periplasm), encoded by k141_117_182.
- ATP [cytosol] + Choline [periplasm] + H2O [cytosol] -> ADP [cytosol] + Choline [cytosol] + H+ [cytosol] + Phosphate [cytosol]. Choline transport via ABC system (periplasm), encoded by k141_15_7 or (k141_15_6 and k141_15_7).
- Chloramphenicol [periplasm] -> Chloramphenicol [cytosol]. Chloramphenicol transport via diffusion  periplasm to cytosol, no gene assigned.
- CO2 [periplasm] <-> CO2 [cytosol]. CO2 transporter via diffusion (periplasm), spontaneous (no gene).
- ATP [cytosol] + L-Carnitine [periplasm] + H2O [cytosol] -> ADP [cytosol] + L-Carnitine [cytosol] + H+ [cytosol] + Phosphate [cytosol]. L-carnitine transport via ABC system (periplasm), encoded by k141_15_7 or (k141_15_6 and k141_15_7) or (k141_15_5 and k141_15_6 and k141_15_7).
- ATP [cytosol] + Crotonobetaine [periplasm] + H2O [cytosol] -> ADP [cytosol] + Crotonobetaine [cytosol] + H+ [cytosol] + Phosphate [cytosol]. Crotonobetaine transport via ABC system (periplasm), encoded by (k141_15_6 and k141_15_7) or (k141_15_5 and k141_15_6 and k141_15_7).
- Crotonobetaine [periplasm] + H+ [periplasm] <-> Crotonobetaine [cytosol] + H+ [cytosol]. Cronobetaine outward transport (H+ antiport), no gene assigned.
- ATP [cytosol] + Copper [periplasm] + H2O [cytosol] -> ADP [cytosol] + Copper [cytosol] + H+ [cytosol] + Phosphate [cytosol]. Copper transport via ABC system (periplasm) (EC 3.6.3.4), encoded by k141_10_41 or k141_63_20.
- Cytidine [periplasm] + H+ [periplasm] -> Cytidine [cytosol] + H+ [cytosol]. Cytidine transport in via proton symport (periplasm), encoded by k141_112_129.
- Carbon monoxide [periplasm] <-> Carbon monoxide [cytosol]. Co transport via diffusion (periplasm to cytosol), spontaneous (no gene).
- Deoxyadenosine [periplasm] + H+ [periplasm] -> Deoxyadenosine [cytosol] + H+ [cytosol]. Deoxyadenosine transport in via proton symport (periplasm), encoded by k141_112_129.
- D-Alanine [periplasm] + ATP [cytosol] + H2O [cytosol] -> ADP [cytosol] + D-Alanine [cytosol] + H+ [cytosol] + Phosphate [cytosol]. D-alanine transport via ABC peptide transporter, no gene assigned.
- Deoxycytidine [periplasm] + H+ [periplasm] -> Deoxycytidine [cytosol] + H+ [cytosol]. Deoxycytidine transport in via proton symport (periplasm), encoded by k141_112_129.
- Deoxyguanosine [periplasm] + H+ [periplasm] -> Deoxyguanosine [cytosol] + H+ [cytosol]. Deoxyguanosine transport in via proton symport (periplasm), encoded by k141_112_129.
- Deoxyinosine [periplasm] + H+ [periplasm] -> Deoxyinosine [cytosol] + H+ [cytosol]. Deoxyinosine transport in via proton symport (periplasm), encoded by k141_112_129.
- Deoxyribose [periplasm] + H+ [periplasm] -> Deoxyribose [cytosol] + H+ [cytosol]. Deoxy D ribose transport via proton symport periplasm, encoded by k141_31_10.
- Deoxyuridine [periplasm] + H+ [periplasm] -> Deoxyuridine [cytosol] + H+ [cytosol]. Deoxyuridine transport in via proton symport (periplasm), encoded by k141_112_129.
- 1-deoxy-D-xylulose [periplasm] + H+ [periplasm] -> 1-deoxy-D-xylulose [cytosol] + H+ [cytosol]. 1-deoxy-d-xyluose transport, no gene assigned.
- H+ [periplasm] + D-Lactate [periplasm] -> H+ [cytosol] + D-Lactate [cytosol]. D-lactate transport via proton symport (periplasm), encoded by k141_16_111.
- ATP [cytosol] + CoA [cytosol] + H+ [periplasm] + Pentanoate [periplasm] -> AMP [cytosol] + H+ [cytosol] + Diphosphate [cytosol] + Pentanoyl-CoA [cytosol]. Fatty-acid--CoA ligase (pentanoate / valerate transport via vectoral Co-A coupling), encoded by k141_115_41 or k141_3_23.
- Formaldehyde [periplasm] <-> Formaldehyde [cytosol]. Formaldehyde transport via diffusion (periplasm), spontaneous (no gene).
- Iron (Fe3+) [periplasm] + GTP [cytosol] + H2O [cytosol] -> Iron (Fe3+) [cytosol] + GDP [cytosol] + H+ [cytosol] + Phosphate [cytosol]. Iron (III) transport via ABC system (GTP) (periplasm), encoded by k141_26_10.
- ATP [cytosol] + Enterochelin [cytosol] + H2O [cytosol] -> ADP [cytosol] + Enterochelin [periplasm] + H+ [cytosol] + Phosphate [cytosol]. Enterochelin transport2 via ABC system periplasm, encoded by k141_95_28.
- D-Fructose [periplasm] + Phosphoenolpyruvate [cytosol] -> D-Fructose 6-phosphate [cytosol] + Pyruvate [cytosol]. Fructose transport via PEP:Pyr PTS (f6p generating) (periplasm), encoded by k141_69_42.
- D-Fructose [periplasm] + Phosphoenolpyruvate [cytosol] -> D-Fructose 1-phosphate [cytosol] + Pyruvate [cytosol]. D-fructose transport via PEP:Pyr PTS (periplasm), encoded by k141_69_42.
- L-Fucose [periplasm] + H+ [periplasm] -> L-Fucose [cytosol] + H+ [cytosol]. L-fucose transport via proton symport (periplasm), encoded by k141_59_83.
- Fumarate [periplasm] + 3 H+ [periplasm] -> Fumarate [cytosol] + 3 H+ [cytosol]. Fumarate transport via proton symport (3 H) (periplasm), encoded by k141_39_7.
- ATP [cytosol] + Glycerophosphoglycerol [periplasm] + H2O [cytosol] -> ADP [cytosol] + Glycerophosphoglycerol [cytosol] + H+ [cytosol] + Phosphate [cytosol]. Sn-glycerol-3-phosphoglycerol transport via ABC system (periplasm), no gene assigned.
- D-Galactarate [periplasm] + H+ [periplasm] -> D-Galactarate [cytosol] + H+ [cytosol]. D-galactarte transport via proton symport, reversible (periplasm), encoded by k141_56_103 or k141_56_15.
- ATP [cytosol] + D-Galactose [periplasm] + H2O [cytosol] -> ADP [cytosol] + D-Galactose [cytosol] + H+ [cytosol] + Phosphate [cytosol]. D-galactose transport via ABC system (periplasm) (EC 3.6.3.17), encoded by k141_43_27.
- D-Galactose [periplasm] + H+ [periplasm] -> D-Galactose [cytosol] + H+ [cytosol]. D-galactose transport in via proton symport (periplasm), encoded by k141_112_65 or k141_59_94.
- D-Glucuronate [periplasm] + H+ [periplasm] -> D-Glucuronate [cytosol] + H+ [cytosol]. D-glucuronate transport via proton symport, reversible (periplasm), encoded by k141_87_36.
- D-Glucose [periplasm] + Phosphoenolpyruvate [cytosol] -> D-Glucose 6-phosphate [cytosol] + Pyruvate [cytosol]. D-glucose transport via PEP:Pyr PTS (periplasm), encoded by k141_69_42.
- D-Glucose [periplasm] + H+ [periplasm] -> D-Glucose [cytosol] + H+ [cytosol]. D-glucose transport in via proton symport (periplasm), encoded by k141_112_65 or k141_117_37 or k141_59_94.
- ATP [cytosol] + L-Glutamine [periplasm] + H2O [cytosol] -> ADP [cytosol] + L-Glutamine [cytosol] + H+ [cytosol] + Phosphate [cytosol]. L-glutamine transport via ABC system (periplasm) (EC 3.6.3.21), encoded by k141_59_61.
- 4-Aminobutanoate [cytosol] + L-Glutamate [periplasm] <-> 4-Aminobutanoate [periplasm] + L-Glutamate [cytosol]. 4-aminobutyrate/glutamate antiport (periplasm), encoded by k141_41_58.
- ATP [cytosol] + L-Glutamate [periplasm] + H2O [cytosol] -> ADP [cytosol] + L-Glutamate [cytosol] + H+ [cytosol] + Phosphate [cytosol]. L-glutamate transport via ABC system (periplasm) (EC 3.6.3.21), encoded by k141_16_33 or k141_29_8 or k141_51_8.
- L-Glutamate [periplasm] + H+ [periplasm] -> L-Glutamate [cytosol] + H+ [cytosol]. L-glutamate transport via proton symport, reversible (periplasm), encoded by k141_10_130.
- D-Glyceraldehyde [periplasm] <-> D-Glyceraldehyde [cytosol]. Glyceraldehyde facilitated diffusion (periplasm), encoded by k141_56_5.
- Glycolate [periplasm] + H+ [periplasm] -> Glycolate [cytosol] + H+ [cytosol]. Glycolate transport via proton symport, reversible (periplasm), encoded by k141_16_111.
- Glycerol [cytosol] <-> Glycerol [periplasm]. Glycerol transport via channel (periplasm), encoded by k141_56_5 (can also be spontaneous).
- Guanosine [periplasm] + H+ [periplasm] -> Guanosine [cytosol] + H+ [cytosol]. Guanosine transport in via proton symport (periplasm), encoded by k141_112_129.
- Guanine [periplasm] + H+ [periplasm] -> Guanine [cytosol] + H+ [cytosol]. Guanine transport in via proton symport (periplasm), encoded by k141_40_42.
- Guanine [periplasm] <-> Guanine [cytosol]. Guanine transport via diffusion (periplasm), encoded by k141_40_42.
- H2O [periplasm] <-> H2O [cytosol]. H2O transport via diffusion (periplasm), encoded by k141_56_5 (can also be spontaneous).
- Hydrogen [periplasm] <-> Hydrogen [cytosol]. Hydrogen transport diffusion (periplasm), encoded by (k141_56_29 and k141_56_31) (can also be spontaneous).
- Mercury charged 2 [periplasm] -> Mercury charged 2 [cytosol]. Mercury  Hg2  transport via diffusion  periplasm to cytoplasm, no gene assigned.
- ATP [cytosol] + H2O [cytosol] + L-Histidine [periplasm] -> ADP [cytosol] + H+ [cytosol] + L-Histidine [cytosol] + Phosphate [cytosol]. L-histidine transport via ABC system (periplasm) (EC 3.6.3.21), encoded by k141_10_147 or k141_29_8.
- ATP [cytosol] + H2O [cytosol] + L-Isoleucine [periplasm] -> ADP [cytosol] + H+ [cytosol] + L-Isoleucine [cytosol] + Phosphate [cytosol]. L-isoleucine transport via ABC system (periplasm), encoded by k141_29_8 or k141_51_6 or (k141_10_147 and k141_51_6) or (k141_43_27 and k141_51_6).
- H+ [periplasm] + Indole [periplasm] -> H+ [cytosol] + Indole [cytosol]. Indole transport via proton symport, irreversible (periplasm), encoded by k141_95_76 or (k141_25_23 and k141_95_76).
- H+ [periplasm] + Inosine [periplasm] -> H+ [cytosol] + Inosine [cytosol]. Inosine transport in via proton symport (periplasm), encoded by k141_112_129.
- L-alanine-D-glutamate [periplasm] + H+ [periplasm] -> L-alanine-D-glutamate [cytosol] + H+ [cytosol]. L-alanyl-D-glutamate transport in via proton symport (periplasm), encoded by k141_112_75.
- L-alanine-L-glutamate [periplasm] + H+ [periplasm] -> L-alanine-L-glutamate [cytosol] + H+ [cytosol]. L-alanyl-L-glutamate transport in via proton symport (periplasm), encoded by k141_112_75.
- H+ [periplasm] + Lactose [cytosol] -> H+ [cytosol] + Lactose [periplasm]. Lactose transport via proton aniport (periplasm), encoded by k141_65_28.
- ATP [cytosol] + H2O [cytosol] + L-Leucine [periplasm] -> ADP [cytosol] + H+ [cytosol] + L-Leucine [cytosol] + Phosphate [cytosol]. L-leucine transport via ABC system (periplasm), encoded by k141_10_147 or k141_29_8 or k141_51_6 or (k141_10_147 and k141_51_6) or (k141_43_27 and k141_51_6).
- H+ [periplasm] + L-Lyxose [periplasm] -> H+ [cytosol] + L-Lyxose [cytosol]. L-Lyxose transport via proton symport (periplasm), encoded by k141_115_30.
- H+ [periplasm] + L-Lactate [periplasm] -> H+ [cytosol] + L-Lactate [cytosol]. L-lactate reversible transport via proton symport (periplasm), encoded by k141_16_111.
- ATP [cytosol] + H2O [cytosol] + Maltohexaose [periplasm] -> ADP [cytosol] + H+ [cytosol] + Maltohexaose [cytosol] + Phosphate [cytosol]. Maltohexaose transport via ABC system (periplasm), encoded by k141_16_138 or k141_91_15.
- ATP [cytosol] + H2O [cytosol] + Maltose [periplasm] -> ADP [cytosol] + H+ [cytosol] + Maltose [cytosol] + Phosphate [cytosol]. Maltose transport via ABC system (periplasm) (EC 3.6.3.19), encoded by k141_16_138 or k141_91_15.
- Maltose [periplasm] + Phosphoenolpyruvate [cytosol] -> Maltose 6'-phosphate [cytosol] + Pyruvate [cytosol]. Maltose transport via PEP:Pyr PTS (periplasm), encoded by k141_69_42.
- 3 H+ [periplasm] + L-Malate [periplasm] -> 3 H+ [cytosol] + L-Malate [cytosol]. Malate transport via proton symport (3 H) (periplasm), encoded by k141_39_7.
- D-Mannose [periplasm] + Phosphoenolpyruvate [cytosol] -> D-Mannose 6-phosphate [cytosol] + Pyruvate [cytosol]. D-mannose transport via PEP:Pyr PTS (periplasm), encoded by k141_69_42.
- Methanol [periplasm] <-> Methanol [cytosol]. Methanol reversible transport via diffusion (periplasm), spontaneous (no gene).
- ATP [cytosol] + H2O [cytosol] + L-Methionine [periplasm] -> ADP [cytosol] + H+ [cytosol] + L-Methionine [cytosol] + Phosphate [cytosol]. L-methionine transport via ABC system (periplasm), encoded by k141_29_8 or k141_54_114 or (k141_4_4 and k141_54_114) or (k141_4_5 and k141_54_114).
- H+ [periplasm] + Magnesium [periplasm] -> H+ [cytosol] + Magnesium [cytosol]. Magnesium transport in via proton symport (periplasm), encoded by k141_20_19.
- M-Xylene [periplasm] <-> M-Xylene [cytosol]. Passive diffusion, no gene assigned.
- Nitrogen [periplasm] <-> Nitrogen [cytosol]. Nitrogen exchange, diffusion (periplasm), no gene assigned.
- H+ [periplasm] + Ammonium [cytosol] -> H+ [cytosol] + Ammonium [periplasm]. Ammonia transport out via proton antiport, encoded by k141_54_123.
- ATP [cytosol] + H2O [cytosol] + Nitrate [periplasm] -> ADP [cytosol] + H+ [cytosol] + Nitrate [cytosol] + Phosphate [cytosol]. Nitrate transport via ABC system (periplasm) (EC 3.6.3.26), encoded by k141_117_182.
- H+ [periplasm] + Nitrate [periplasm] -> H+ [cytosol] + Nitrate [cytosol]. Nitrate transport in via proton symport (periplasm), encoded by k141_87_36.
- ATP [cytosol] + H2O [cytosol] + Ornithine [periplasm] -> ADP [cytosol] + H+ [cytosol] + Ornithine [cytosol] + Phosphate [cytosol]. Ornithine transport via ABC system (periplasm) (EC 3.6.3.21), encoded by k141_95_7.
- ATP [cytosol] + H2O [cytosol] + 1,2-didodecanoyl-sn-glycerol 3-phosphate [cytosol] -> ADP [cytosol] + H+ [cytosol] + 1,2-didodecanoyl-sn-glycerol 3-phosphate [periplasm] + Phosphate [cytosol]. Phosphatidate transport via ABC system (n-C12:0, periplasm), encoded by k141_95_28.

Subsystem: Transport, Inner Membrane